Pathway: Propanoate metabolism - Elizabethkingia anophelis FMS-007
KEGG pathway emn00640
Organism: Elizabethkingia anophelis FMS-007 (Prokaryotes > Bacteria > Bacteroidota > Elizabethkingia)
Projected from a reference pathway through KEGG orthologs, so not all of it need apply to this organism.
Class: Metabolism > Carbohydrate metabolism

Propanoyl-CoA metabolism, propanoyl-CoA => succinyl-CoA (module M00741, partly present):
Step 1: Propanoyl-CoA => (S)-Methylmalonyl-CoA. Reaction R01859. No gene is listed for this step.
Step 2: (S)-Methylmalonyl-CoA <=> (R)-Methylmalonyl-CoA. (R)-Methylmalonyl-CoA <=> (S)-Methylmalonyl-CoA (R02765, EC 5.1.99.1). Catalysed by methylmalonyl-CoA/ethylmalonyl-CoA epimerase: M876_12275.
Step 3: (R)-Methylmalonyl-CoA <=> Succinyl-CoA (R00833, EC 5.4.99.2). Catalysed by methylmalonyl-CoA mutase: M876_08300, M876_16375.

Further reactions:
  (Z)-But-2-ene-1,2,3-tricarboxylate <=> (2S,3R)-3-Hydroxybutane-1,2,3-tricarboxylate. (2S,3R)-3-Hydroxybutane-1,2,3-tricarboxylate <=> (Z)-But-2-ene-1,2,3-tricarboxylate + H2O (R04425, EC 4.2.1.99). Catalysed by aconitate hydratase A / 2-methylisocitrate dehydratase: M876_06260, M876_16095.
  (2S,3R)-3-Hydroxybutane-1,2,3-tricarboxylate <=> Succinate. (2S,3R)-3-Hydroxybutane-1,2,3-tricarboxylate <=> Pyruvate + Succinate (R00409, EC 4.1.3.30). Catalysed by isocitrate/methylisocitrate lyase: M876_01875.
  Propanoyl-CoA <=> Propionyladenylate. Propionyladenylate + CoA <=> AMP + Propanoyl-CoA (R00926, EC 6.2.1.1). Catalysed by acetyl-CoA synthetase: M876_07385.
  Propionyladenylate <=> Propanoate. ATP + Propanoate <=> Diphosphate + Propionyladenylate (R01354, EC 6.2.1.1). Catalysed by acetyl-CoA synthetase: M876_07385.
  Thiamin diphosphate + 2-Oxobutanoate => 2-(alpha-Hydroxypropyl)thiamine diphosphate. 2-Oxobutanoate + Thiamin diphosphate <=> 2-(alpha-Hydroxypropyl)thiamine diphosphate + CO2 (R10996, EC 1.2.4.4). Catalysed by 2-oxoisovalerate dehydrogenase E1 component: M876_10610.
  2-(alpha-Hydroxypropyl)thiamine diphosphate + Enzyme N6-(lipoyl)lysine <=> Enzyme N6-(S-propyldihydrolipoyl)lysine + Thiamin diphosphate (R10997, EC 1.2.4.4). Catalysed by 2-oxoisovalerate dehydrogenase E1 component: M876_10610.
  Enzyme N6-(dihydrolipoyl)lysine => Enzyme N6-(lipoyl)lysine. Enzyme N6-(dihydrolipoyl)lysine + NAD+ <=> Enzyme N6-(lipoyl)lysine + NADH + H+ (R07618, EC 1.8.1.4). Catalysed by dihydrolipoyl dehydrogenase: M876_02805, M876_09045, M876_09745.
  Acetyl-CoA => Malonyl-CoA. ATP + Acetyl-CoA + HCO3- <=> ADP + Orthophosphate + Malonyl-CoA (R00742, EC 6.4.1.2). Catalysed by acetyl-CoA carboxylase, biotin carboxylase subunit: M876_00285; acetyl-CoA carboxylase carboxyl transferase subunit alpha: M876_00235; acetyl-CoA carboxylase carboxyl transferase subunit beta: M876_16655; acetyl-CoA carboxylase biotin carboxyl carrier protein: M876_00290.
  Succinate <=> Succinyl-CoA. ATP + Succinate + CoA <=> ADP + Orthophosphate + Succinyl-CoA (R00405, EC 6.2.1.5). Catalysed by succinyl-CoA synthetase alpha subunit: M876_11215; succinyl-CoA synthetase beta subunit: sucC (M876_01710).
  Glycerone phosphate => Methylglyoxal. Glycerone phosphate <=> Methylglyoxal + Orthophosphate (R01016, EC 4.2.3.3). Catalysed by methylglyoxal synthase: M876_08425.
  Methylglyoxal => Hydroxyacetone. Methylglyoxal + NADPH + H+ <=> Hydroxyacetone + NADP+ (R02528, EC 1.1.1.-). Catalysed by NADP-dependent alcohol dehydrogenase: M876_07040.

Compounds on the reference map, across all species:
Acetyl-CoA; Succinate; Thiamin diphosphate; Malonyl-CoA; Succinyl-CoA; beta-Alanine; Propanoyl-CoA; 2-Oxobutanoate; Glycerone phosphate; Propanoate; (S)-Lactate; 3-Oxopropanoate; (S)-Lactaldehyde; Propanal; Acrylic acid; Methylglyoxal; Propane-1,2-diol; (S)-Methylmalonyl-CoA; Propynoate; Lactoyl-CoA; Propenoyl-CoA; 3-Hydroxypropanoate; (R)-Methylmalonyl-CoA; Methylmalonate; 2-Methylcitrate; beta-Alanyl-CoA; Propanoyl phosphate; (Z)-But-2-ene-1,2,3-tricarboxylate; (2S,3R)-3-Hydroxybutane-1,2,3-tricarboxylate; Hydroxyacetone; 3-Hydroxypropionyl-CoA; Propane-1-ol; Propionyladenylate; 2-Hydroxybutanoic acid; 3-Oxopropionyl-CoA; (S)-Methylmalonate semialdehyde; Enzyme N6-(lipoyl)lysine; Enzyme N6-(dihydrolipoyl)lysine; 2-(alpha-Hydroxypropyl)thiamine diphosphate; Enzyme N6-(S-propyldihydrolipoyl)lysine; 2-Methyl-trans-aconitate

Related pathways:
  Glycolysis / Gluconeogenesis; Citrate cycle (TCA cycle); Glycine, serine and threonine metabolism; Cysteine and methionine metabolism; Valine, leucine and isoleucine degradation; beta-Alanine metabolism; Pyruvate metabolism; C5-Branched dibasic acid metabolism; Pantothenate and CoA biosynthesis
